One subsystem of 1203465.3 (emmamglass/ProbioticsAndWomensHealth), a genome-scale metabolic model of Bacteroides timonensis AP1: 11 reactions and 11 genes.
The model file names no subsystems; reactions are grouped by the subsystem or pathway that their identifiers have in BiGG, VMH, KEGG or MetaCyc, so a group may be only a fragment of its pathway.
The model names genes by KEGG entries, such as bis:DXK01_000015. These are probably homologs, not this organism's own genes.

1. (R)-Methylmalonyl-Coa Coa-Carbonylmutase, EC 5.4.99.2
   L-methylmalonyl-CoA ⇌ Succinyl-CoA  (cytosol)
   Genes: bis:DXK01_000015 or bis:DXK01_000010

2. Propionyl-Coa Carboxylase, EC 6.4.1.3
   Propionyl-CoA + ATP + H2CO3 → D-methylmalonyl-CoA + ADP + Phosphate + H+  (cytosol)
   Genes: caby:Cabys_1887 or bcel:BcellWH2_04948

3. Methylmalonyl-Coa Epimerase, EC 5.1.99.1
   L-methylmalonyl-CoA ⇌ D-methylmalonyl-CoA  (cytosol)
   Genes: bcel:BcellWH2_04429

4. Valine Transaminase, EC 2.6.1.42, 2.6.1.6
   L-Valine + 2-Oxoglutarate ⇌ L-Glutamate + 3-Methyl-2-oxobutanoate  (cytosol)
   Genes: bcel:BcellWH2_01818

5. Isoleucine Transaminase, EC 2.6.1.42
   L-Isoleucine + 2-Oxoglutarate ⇌ L-Glutamate + 3MOP  (cytosol)
   Genes: bcel:BcellWH2_01818

6. BRANCHED-CHAINAMINOTRANSFERLEU-RXN, EC 2.6.1.42, 2.6.1.6, 2.6.1.67
   L-Leucine + 2-Oxoglutarate ⇌ L-Glutamate + 4MOP  (cytosol)
   Genes: bcel:BcellWH2_01818

7. 3-methyl-2-oxobutanoate dehydrogenase, 4-Methyl-2-oxopentanoate transforming, EC 1.2.4.4
   4MOP + TPP + H+ ⇌ 3-Methyl-1-hydroxybutyl-TPP + CO2  (cytosol)
   Genes: stq:Spith_2022 or app:CAP2UW1_1243 or bcel:BcellWH2_03587 or sta:STHERM_c19760

8. 3-methyl-2-oxobutanoate dehydrogenase, 3-Methyl-2-oxopentanoate transforming, EC 1.2.4.4
   3MOP + TPP + H+ ⇌ 2-Methyl-1-hydroxybutyl-TPP + CO2  (cytosol)
   Genes: stq:Spith_2022 or app:CAP2UW1_1243 or bcel:BcellWH2_03587 or sta:STHERM_c19760

9. 3-methyl-2-oxobutanoate dehydrogenase, EC 1.2.4.4
   TPP + H+ + 3-Methyl-2-oxobutanoate ⇌ CO2 + 2-Methyl-1-hydroxypropyl-TPP  (cytosol)
   Genes: stq:Spith_2022 or app:CAP2UW1_1243 or bcel:BcellWH2_03587 or sta:STHERM_c19760

10. 3-methyl-2-oxobutanoate dehydrogenase, 2-Methyl-1-hydroxypropyl-ThPP transforming, EC 1.2.4.4
   2-Methyl-1-hydroxypropyl-TPP + Lipoamide ⇌ TPP + S-(2-Methylpropionyl)-dihydrolipoamide  (cytosol)
   Genes: stq:Spith_2022 or app:CAP2UW1_1243 or bcel:BcellWH2_03587 or sta:STHERM_c19760

11. Isovaleryl-Coa Dehydrogenase, EC 1.3.8.4, 1.3.99.10, 1.3.99.3
   Isovaleryl-CoA + FAD ⇌ Dimethylacryloyl-CoA + FADH2  (cytosol)
   Genes: laj:A0128_11770

Subsystem: Valine, leucine and isoleucine degradation